Degradation of aromatic compounds - Mycobacterium paragordonae
KEGG pathway mpag01220
Organism: Mycobacterium paragordonae (Prokaryotes > Bacteria > Actinomycetota > Mycobacterium)
The steps and any description are KEGG's general ones. This genome's genes are matched to them by orthology.
Class: Pathway map

Microorganisms are known to be capable of degrading diverse chemical substances including man-made chemicals in the environment that are mostly aromatic compounds. This diagram illustrates combination patterns of reaction modules for biodegradation of aromatic compounds, consisting of three main types of ring dihydroxylation modules, followed by meta- or ortho-cleavage modules, together with an optional preprocessing module for converting methyl group to carboxyl group on the aromatic ring.

Trans-cinnamate degradation, trans-cinnamate => acetyl-CoA (module M00545, complete in this genome):
Step 1: trans-Cinnamate => cis-3-(3-Carboxyethenyl)-3,5-cyclohexadiene-1,2-diol. trans-Cinnamate + Oxygen + NADH + H+ <=> cis-3-(3-Carboxyethenyl)-3,5-cyclohexadiene-1,2-diol + NAD+ (R06783, EC 1.14.12.19). Catalysed by 3-phenylpropionate/trans-cinnamate dioxygenase ferredoxin reductase component: C0J29_15840, C0J29_17900.
Step 2: cis-3-(3-Carboxyethenyl)-3,5-cyclohexadiene-1,2-diol => trans-2,3-Dihydroxycinnamate. Reaction R06785. No gene is listed for this step.
Step 3: From the substrate of step 1: trans-Cinnamate => trans-3-Hydroxycinnamate. Reaction R06781. No gene is listed for this step.
Step 4: trans-3-Hydroxycinnamate => trans-2,3-Dihydroxycinnamate. trans-3-Hydroxycinnamate + Oxygen + NADH + H+ <=> trans-2,3-Dihydroxycinnamate + H2O + NAD+ (R06787, EC 1.14.13.127). Catalysed by 3-(3-hydroxy-phenyl)propionate hydroxylase: C0J29_01140, C0J29_17100, C0J29_26275.
Step 5: trans-2,3-Dihydroxycinnamate => 2-Hydroxy-6-ketononatrienedioate. trans-2,3-Dihydroxycinnamate + Oxygen <=> 2-Hydroxy-6-ketononatrienedioate (R06788, EC 1.13.11.16). Catalysed by 2,3-dihydroxyphenylpropionate 1,2-dioxygenase: mhpB (C0J29_26270).
Step 6: 2-Hydroxy-6-ketononatrienedioate => 2-Hydroxy-2,4-pentadienoate. 2-Hydroxy-6-ketononatrienedioate + H2O <=> 2-Hydroxy-2,4-pentadienoate + Fumarate (R06789, EC 3.7.1.14). Catalysed by 2-hydroxy-6-oxonona-2,4-dienedioate hydrolase: C0J29_25985, C0J29_26280.
Step 7: 2-Hydroxy-2,4-pentadienoate => 4-Hydroxy-2-oxopentanoate. 2-Hydroxy-2,4-pentadienoate + H2O <=> 4-Hydroxy-2-oxopentanoate (R02601, EC 4.2.1.80). Catalysed by 2-keto-4-pentenoate hydratase: C0J29_01135, C0J29_27555, C0J29_30945.
Step 8: 4-Hydroxy-2-oxopentanoate => Acetaldehyde. Acetaldehyde + Pyruvate <=> 4-Hydroxy-2-oxopentanoate (R00750, EC 4.1.3.39). Catalysed by 4-hydroxy 2-oxovalerate aldolase: dmpG (C0J29_01125), dmpG (C0J29_27545), dmpG (C0J29_30935).
Step 9: Acetaldehyde => Acetyl-CoA. Acetaldehyde + CoA + NAD+ <=> Acetyl-CoA + NADH + H+ (R00228, EC 1.2.1.10). Catalysed by acetaldehyde dehydrogenase / alcohol dehydrogenase: C0J29_03330; acetaldehyde dehydrogenase: C0J29_01130, C0J29_27550, C0J29_30940.

Further reactions:
2-Hydroxymuconate semialdehyde => 2-Hydroxy-2,4-pentadienoate. 2-Hydroxy-2,4-pentadienoate + Formate <=> 2-Hydroxymuconate semialdehyde + H2O (R02604, EC 3.7.1.9). Catalysed by 2-hydroxymuconate-semialdehyde hydrolase: C0J29_30965.
2-Hydroxy-5-methyl-cis,cis-muconic semialdehyde => 2-Hydroxy-cis-hex-2,4-dienoate. 2-Hydroxy-5-methyl-cis,cis-muconic semialdehyde + H2O <=> Formate + 2-Hydroxy-cis-hex-2,4-dienoate (R05865, EC 3.7.1.9). Catalysed by 2-hydroxymuconate-semialdehyde hydrolase: C0J29_30965.
4-Methylbenzyl alcohol => p-Tolualdehyde. 4-Methylbenzyl alcohol + NAD+ <=> p-Tolualdehyde + NADH + H+ (R05282, EC 1.1.1.90). Catalysed by aryl-alcohol dehydrogenase: C0J29_30790.
2-Methylbenzyl alcohol => 2-Methylbenzaldehyde. 2-Methylbenzyl alcohol + NAD+ <=> 2-Methylbenzaldehyde + NADH + H+ (R05348, EC 1.1.1.90). Catalysed by aryl-alcohol dehydrogenase: C0J29_30790.
3-Methylbenzyl alcohol => 3-Methylbenzaldehyde. 3-Methylbenzyl alcohol + NAD+ <=> 3-Methylbenzaldehyde + NADH + H+ (R05347, EC 1.1.1.90). Catalysed by aryl-alcohol dehydrogenase: C0J29_30790.
p-Cumate => cis-2,3-Dihydroxy-2,3-dihydro-p-cumate. p-Cumate + Oxygen + NADH + H+ <=> cis-2,3-Dihydroxy-2,3-dihydro-p-cumate + NAD+ (R05247, EC 1.14.12.25). Catalysed by p-cumate 2,3-dioxygenase subunit alpha: C0J29_30960; p-cumate 2,3-dioxygenase subunit beta: C0J29_30955.
Benzyl alcohol => Benzaldehyde. Benzyl alcohol + NAD+ <=> Benzaldehyde + NADH + H+ (R01763, EC 1.1.1.90). Catalysed by aryl-alcohol dehydrogenase: C0J29_30790.
2-Hydroxycyclohexane-1-carbonyl-CoA => 2-Oxocyclohexane-1-carbonyl-CoA. 2-Hydroxycyclohexane-1-carbonyl-CoA + NAD+ <=> 2-Oxocyclohexane-1-carbonyl-CoA + NADH + H+ (R05582, EC 1.1.1.-). Catalysed by 2-hydroxycyclohexanecarboxyl-CoA dehydrogenase: C0J29_03175, C0J29_16560, C0J29_25905, C0J29_30860, C0J29_31100.
2-Oxocyclohexane-1-carbonyl-CoA => Pimeloyl-CoA. 2-Oxocyclohexane-1-carbonyl-CoA + H2O <=> Pimeloyl-CoA (R05592, EC 3.1.2.-). Catalysed by 2-ketocyclohexanecarboxyl-CoA hydrolase: C0J29_30805.
Succinate + 2-Hydroxy-2,4-pentadienoate => 2-Hydroxy-6-oxonona-2,4-diene-1,9-dioate. 2-Hydroxy-2,4-pentadienoate + Succinate <=> 2-Hydroxy-6-oxonona-2,4-diene-1,9-dioate + H2O (R02603, EC 3.7.1.14). Catalysed by 2-hydroxy-6-oxonona-2,4-dienedioate hydrolase: C0J29_25985, C0J29_26280.
3,4-Dihydroxybenzoate => 3-Carboxy-cis,cis-muconate. 3,4-Dihydroxybenzoate + Oxygen <=> 3-Carboxy-cis,cis-muconate (R01631, EC 1.13.11.3). Catalysed by protocatechuate 3,4-dioxygenase, alpha subunit: pcaG (C0J29_11950); protocatechuate 3,4-dioxygenase, beta subunit: pcaH (C0J29_11945).
3-Carboxy-cis,cis-muconate => 2-Carboxy-2,5-dihydro-5-oxofuran-2-acetate. 2-Carboxy-2,5-dihydro-5-oxofuran-2-acetate <=> 3-Carboxy-cis,cis-muconate (R03307, EC 5.5.1.2). Catalysed by 3-carboxy-cis,cis-muconate cycloisomerase: C0J29_11955.
2-Carboxy-2,5-dihydro-5-oxofuran-2-acetate => 2-Oxo-2,3-dihydrofuran-5-acetate. 2-Carboxy-2,5-dihydro-5-oxofuran-2-acetate <=> 2-Oxo-2,3-dihydrofuran-5-acetate + CO2 (R03470, EC 4.1.1.44). Catalysed by 4-carboxymuconolactone decarboxylase: C0J29_08755, C0J29_25960, C0J29_26935.
Phenol => 4-Hydroxybenzoate. 4-Hydroxybenzoate <=> Phenol + CO2 (R01238, EC 4.1.1.61). Catalysed by flavin prenyltransferase: C0J29_07685.
Cyclohexanone => epsilon-Caprolactone. Cyclohexanone + Oxygen + NADPH + H+ <=> epsilon-Caprolactone + NADP+ + H2O (R02231, EC 1.14.13.22). Catalysed by cyclohexanone monooxygenase: C0J29_01755, C0J29_04175.
epsilon-Caprolactone => 6-Hydroxyhexanoic acid. epsilon-Caprolactone + H2O <=> 6-Hydroxyhexanoic acid (R03751, EC 3.1.1.83). Catalysed by epsilon-lactone hydrolase: C0J29_17815.
3,4-Dihydroxy-9,10-secoandrosta-1,3,5(10)-triene-9,17-dione => 3-Hydroxy-5,9,17-trioxo-4,5:9,10-disecoandrosta-1(10),2-dien-4-oate. 3,4-Dihydroxy-9,10-secoandrosta-1,3,5(10)-triene-9,17-dione + Oxygen <=> 3-Hydroxy-5,9,17-trioxo-4,5:9,10-disecoandrosta-1(10),2-dien-4-oate (R04597, EC 1.13.11.25). Catalysed by 3,4-dihydroxy-9,10-secoandrosta-1,3,5(10)-triene-9,17-dione 4,5-dioxygenase: C0J29_19280, C0J29_27825.
3-Hydroxy-5,9,17-trioxo-4,5:9,10-disecoandrosta-1(10),2-dien-4-oate => 3-[(3aS,4S,7aS)-7a-Methyl-1,5-dioxo-octahydro-1H-inden-4-yl]propanoate. 3-Hydroxy-5,9,17-trioxo-4,5:9,10-disecoandrosta-1(10),2-dien-4-oate + H2O <=> 3-[(3aS,4S,7aS)-7a-Methyl-1,5-dioxo-octahydro-1H-inden-4-yl]propanoate + (2Z,4Z)-2-Hydroxyhexa-2,4-dienoate (R09883, EC 3.7.1.17). Catalysed by 4,5:9,10-diseco-3-hydroxy-5,9,17-trioxoandrosta-1(10),2-diene-4-oate hydrolase: C0J29_01145, C0J29_27830.
2-Hydroxy-6-oxoocta-2,4,7-trienoate => Acrylic acid + 2-Hydroxy-2,4-pentadienoate. 2-Hydroxy-6-oxoocta-2,4,7-trienoate + H2O <=> 2-Hydroxy-2,4-pentadienoate + Acrylic acid (R05362, EC 3.7.1.9). Catalysed by 2-hydroxymuconate-semialdehyde hydrolase: C0J29_30965.
(4R,7R)-4-Isopropenyl-7-methyl-2-oxo-oxepanone => (3R)-6-Hydroxy-3-isopropenyl-heptanoate. (4R,7R)-4-Isopropenyl-7-methyl-2-oxo-oxepanone + H2O <=> (3R)-6-Hydroxy-3-isopropenyl-heptanoate (R06390, EC 3.1.1.83). Catalysed by epsilon-lactone hydrolase: C0J29_17815.
3-(3-Hydroxyphenyl)propanoic acid => 3-(2,3-Dihydroxyphenyl)propanoate. 3-(3-Hydroxyphenyl)propanoic acid + Oxygen + NADH + H+ <=> 3-(2,3-Dihydroxyphenyl)propanoate + H2O + NAD+ (R06786, EC 1.14.13.127). Catalysed by 3-(3-hydroxy-phenyl)propionate hydroxylase: C0J29_01140, C0J29_17100, C0J29_26275.
3-(2,3-Dihydroxyphenyl)propanoate => 2-Hydroxy-6-oxonona-2,4-diene-1,9-dioate. 3-(2,3-Dihydroxyphenyl)propanoate + Oxygen <=> 2-Hydroxy-6-oxonona-2,4-diene-1,9-dioate (R04376, EC 1.13.11.16). Catalysed by 2,3-dihydroxyphenylpropionate 1,2-dioxygenase: mhpB.
Phenylpropanoate => cis-3-(Carboxy-ethyl)-3,5-cyclo-hexadiene-1,2-diol. Phenylpropanoate + Oxygen + NADH + H+ <=> cis-3-(Carboxy-ethyl)-3,5-cyclo-hexadiene-1,2-diol + NAD+ (R06782, EC 1.14.12.19). Catalysed by 3-phenylpropionate/trans-cinnamate dioxygenase ferredoxin reductase component: C0J29_15840, C0J29_17900.
1-Hydroxymethylnaphthalene => 1-Naphthaldehyde. 1-Hydroxymethylnaphthalene + NAD+ <=> 1-Naphthaldehyde + NADH + H+ (R06917, EC 1.1.1.1). Catalysed by S-(hydroxymethyl)glutathione dehydrogenase / alcohol dehydrogenase: C0J29_26985; acetaldehyde dehydrogenase / alcohol dehydrogenase: C0J29_03330; alcohol dehydrogenase, propanol-preferring: C0J29_13370, C0J29_15760.
(2-Naphthyl)methanol => 2-Naphthaldehyde. (2-Naphthyl)methanol + NAD+ <=> 2-Naphthaldehyde + NADH + H+ (R06927, EC 1.1.1.1). Catalysed by S-(hydroxymethyl)glutathione dehydrogenase / alcohol dehydrogenase: C0J29_26985; acetaldehyde dehydrogenase / alcohol dehydrogenase: C0J29_03330; alcohol dehydrogenase, propanol-preferring: C0J29_13370, C0J29_15760.

Modules complete in this genome:
Trans-cinnamate degradation, trans-cinnamate => acetyl-CoA (M00545)
